Path2Models BMID000000140806: Glucosinolate biosynthesis
Organism: Xanthomonas oryzae pv. oryzae (strain PXO99A)
3 reactions and 3 genes.
The model assigns no subsystems; reactions are grouped by the KEGG pathway of their KEGG reaction, so a group may be only a fragment of its pathway. Arrows are two-way because the pipeline did not curate directions.

1. L-Valine:2-oxoglutarate aminotransferase (MNXR32586_i), EC 2.6.1.42, 2.6.1.6
   3-methyl-2-oxobutanoate + L-glutamate ⇌ L-valine zwitterion + 2-oxoglutarate  (intracellular)
   Genes: PXO_04566 or PXO_01746 or PXO_02420
   KEGG R01214

2. L-Isoleucine:2-oxoglutarate aminotransferase (MNXR31743_i), EC 2.6.1.42, 2.6.1.67
   2-oxoglutarate + L-isoleucine zwitterion ⇌ (S)-3-methyl-2-oxovalerate + L-glutamate  (intracellular)
   Genes: PXO_04566 or PXO_01746
   KEGG R02199

3. L-Leucine:2-oxoglutarate aminotransferase (MNXR31792_i), EC 2.6.1.42, 2.6.1.6, 2.6.1.67
   4-methyl-2-oxopentanoate + L-glutamate ⇌ L-leucine zwitterion + 2-oxoglutarate  (intracellular)
   Genes: PXO_04566 or PXO_01746
   KEGG R01090

Genes: PXO_04566, PXO_01746, PXO_02420